Glyoxylate and dicarboxylate metabolism - Chryseobacterium sp. JV274
KEGG pathway chrj00630
Organism: Chryseobacterium sp. JV274 (Prokaryotes > Bacteria > Bacteroidota > Chryseobacterium)
Derived from the reference map by orthology, which does not show that the pathway is active here.
Class: Metabolism > Carbohydrate metabolism

Glyoxylate cycle (module M00012, complete in this genome):
Step 1: Acetyl-CoA + Oxaloacetate <=> Citrate. Citrate + CoA <=> Acetyl-CoA + H2O + Oxaloacetate (R00351, EC 2.3.3.1, 2.3.3.5). Catalysed by citrate synthase: gltA (CHRYMOREF3P_3382); 2-methylcitrate synthase: prpC (CHRYMOREF3P_4845).
Step 2: Citrate <=> cis-Aconitate. Citrate <=> cis-Aconitate + H2O (R01325, EC 4.2.1.3). Catalysed by aconitate hydratase: CHRYMOREF3P_2605; aconitate hydratase 2 / 2-methylisocitrate dehydratase: CHRYMOREF3P_2604.
Step 3: cis-Aconitate <=> Isocitrate. Isocitrate <=> cis-Aconitate + H2O (R01900, EC 4.2.1.3). Catalysed by aconitate hydratase: CHRYMOREF3P_2605; aconitate hydratase 2 / 2-methylisocitrate dehydratase: CHRYMOREF3P_2604.
Step 4: Isocitrate => Glyoxylate. Isocitrate <=> Succinate + Glyoxylate (R00479, EC 4.1.3.1). Catalysed by isocitrate/methylisocitrate lyase: aceA (CHRYMOREF3P_2028).
Step 5: Acetyl-CoA + Glyoxylate <=> (S)-Malate. (S)-Malate + CoA <=> Acetyl-CoA + H2O + Glyoxylate (R00472, EC 2.3.3.9). Catalysed by malate synthase: aceB (CHRYMOREF3P_2029).
Step 6: (S)-Malate <=> Oxaloacetate. (S)-Malate + NAD+ <=> Oxaloacetate + NADH + H+ (R00342, EC 1.1.1.37). Catalysed by malate dehydrogenase: mdh (CHRYMOREF3P_1784).

Propanoyl-CoA metabolism, propanoyl-CoA => succinyl-CoA (module M00741, partly present):
Step 1: Propanoyl-CoA => (S)-Methylmalonyl-CoA. Reaction R01859. No gene is listed for this step.
Step 2: (S)-Methylmalonyl-CoA => (R)-Methylmalonyl-CoA. (R)-Methylmalonyl-CoA <=> (S)-Methylmalonyl-CoA (R02765, EC 5.1.99.1). Catalysed by methylmalonyl-CoA/ethylmalonyl-CoA epimerase: CHRYMOREF3P_3662.
Step 3: (R)-Methylmalonyl-CoA <=> Succinyl-CoA (R00833, EC 5.4.99.2). Catalysed by methylmalonyl-CoA mutase: CHRYMOREF3P_0714, yliK (CHRYMOREF3P_2674).

Further reactions:
- Acetyl-CoA => Acetoacetyl-CoA. 2 Acetyl-CoA <=> CoA + Acetoacetyl-CoA (R00238, EC 2.3.1.9). Catalysed by acetyl-CoA C-acetyltransferase: phaA (CHRYMOREF3P_0060), phaA (CHRYMOREF3P_0697), CHRYMOREF3P_3116.
- (2S)-Ethylmalonyl-CoA <=> (2R)-Ethylmalonyl-CoA (R09979, EC 5.1.99.1). Catalysed by methylmalonyl-CoA/ethylmalonyl-CoA epimerase: CHRYMOREF3P_3662.
- 2-Phosphoglycolate => Glycolate. 2-Phosphoglycolate + H2O <=> Glycolate + Orthophosphate (R01334, EC 3.1.3.18). Catalysed by phosphoglycolate phosphatase: CHRYMOREF3P_0868.
- Hydrogen peroxide => Oxygen. 2 Hydrogen peroxide <=> Oxygen + 2 H2O (R00009, EC 1.11.1.6). Catalysed by catalase: katE (CHRYMOREF3P_0418), CHRYMOREF3P_0925, cat (CHRYMOREF3P_2590).
- Glycine => L-Serine. 5,10-Methylenetetrahydrofolate + Glycine + H2O <=> Tetrahydrofolate + L-Serine (R00945, EC 2.1.2.1). Catalysed by glycine hydroxymethyltransferase: glyA (CHRYMOREF3P_1899).
- Hydroxypyruvate => D-Glycerate. D-Glycerate + NAD+ <=> Hydroxypyruvate + NADH + H+ (R01388, EC 1.1.1.26). Catalysed by glyoxylate reductase: gyaR (CHRYMOREF3P_1046).
- Glycine => Ammonia. Glycine + Tetrahydrofolate + NAD+ <=> 5,10-Methylenetetrahydrofolate + Ammonia + CO2 + NADH + H+ (R01221, EC 1.4.1.27). Catalysed by glycine cleavage system P protein (glycine dehydrogenase): gcvP (CHRYMOREF3P_0988); dihydrolipoyl dehydrogenase: CHRYMOREF3P_0806, lpdA (CHRYMOREF3P_1307); glycine cleavage system T protein (aminomethyltransferase): gcvT (CHRYMOREF3P_0184), gcvT (CHRYMOREF3P_4533); glycine cleavage system H protein: gcvH (CHRYMOREF3P_0183), CHRYMOREF3P_0185, gcvH (CHRYMOREF3P_3562).
- Glycolate <=> Glyoxylate. Glycolate + NAD+ <=> Glyoxylate + NADH + H+ (R00717, EC 1.1.1.26). Catalysed by glyoxylate reductase: gyaR.
- L-Glutamate => L-Glutamine. ATP + L-Glutamate + Ammonia <=> ADP + Orthophosphate + L-Glutamine (R00253, EC 6.3.1.2). Catalysed by glutamine synthetase: glnA (CHRYMOREF3P_3072).
- Acetate => Acetyl-CoA. ATP + Acetate + CoA <=> AMP + Diphosphate + Acetyl-CoA (R00235, EC 6.2.1.1). Catalysed by acetyl-CoA synthetase: acs (CHRYMOREF3P_4623).
- 4-Hydroxy-2-oxoglutarate <=> Pyruvate + Glyoxylate (R00470, EC 4.1.3.42). Catalysed by 2-dehydro-3-deoxyphosphogluconate aldolase / (4S)-4-hydroxy-2-oxoglutarate aldolase: CHRYMOREF3P_1152.

Compounds on the reference map, across all species:
Oxygen; CO2; Ammonia; Pyruvate; Acetyl-CoA; L-Glutamate; 2-Oxoglutarate; Hydrogen peroxide; Acetate; Oxaloacetate; Glycine; Succinate; Glyoxylate; Formate; L-Glutamine; L-Serine; Succinyl-CoA; Propanoyl-CoA; Glycerone phosphate; Butanoyl-CoA; (S)-Malate; Citrate; Glycolate; Hydroxypyruvate; 3-Phospho-D-glycerate; Oxalate; D-Glycerate; Glycolaldehyde; Isocitrate; Oxalyl-CoA; Acetoacetyl-CoA; cis-Aconitate; meso-Tartaric acid; 2-Phospho-D-glycerate; (S)-Methylmalonyl-CoA; Formyl-CoA; Crotonoyl-CoA; Pentanoyl-CoA; (R,R)-Tartaric acid; Dihydroxyfumarate; 2-Phosphoglycolate; 4-Hydroxy-2-oxoglutarate; 2-Hydroxy-3-oxopropanoate; D-Ribulose 1,5-bisphosphate; (R)-Methylmalonyl-CoA; Ethylene glycol; Mesaconate; 3-Ethylmalate; 3-Oxalomalate; 3-Propylmalate; Formyl phosphate; 2-Hydroxy-3-oxoadipate; 2-Hydroxy-3-oxosuccinate; trans-2,3-Epoxysuccinate; (R)-3-Hydroxybutanoyl-CoA; L-threo-3-Methylaspartate; L-Malyl-CoA; L-erythro-3-Methylmalyl-CoA; 2-Methylfumaryl-CoA; N-Formylderivatives; (2S)-Ethylmalonyl-CoA; (2S)-Methylsuccinyl-CoA; (2R)-Ethylmalonyl-CoA; D-Ribulose 1-phosphate

Modules complete in this genome:
- Glyoxylate cycle (M00012)
- Glycine cleavage system (M00621)

Related pathways:
- Glycolysis / Gluconeogenesis; Citrate cycle (TCA cycle); Pentose phosphate pathway; Ascorbate and aldarate metabolism; Fatty acid degradation; Purine metabolism; Alanine, aspartate and glutamate metabolism; Glycine, serine and threonine metabolism; Pyruvate metabolism; Carbon fixation by Calvin cycle; Vitamin B6 metabolism; Nitrogen metabolism
